Pathway: Metabolic pathways - Gamma proteobacterium HdN1 (part 5 of 7)
KEGG pathway gpb01100
Organism: Gamma proteobacterium HdN1 (Prokaryotes > Bacteria > other Gammaproteobacteria > unclassified Gammaproteobacteria)
Genes are placed on KEGG's reference pathway by orthology. The organism may not use every step.

## Guanine ribonucleotide degradation, GMP => Urate (module M00959, partly present)
(1) GMP <=> Guanosine. GMP + H2O <=> Guanosine + Orthophosphate (R01227, EC 3.1.3.5, 3.1.3.-). Catalysed by 5'-nucleotidase: HDN1F_16760; GMP/IMP 5'-nucleotidase: HDN1F_19010.
(2) Guanosine <=> Guanine. Guanosine + Orthophosphate <=> Guanine + alpha-D-Ribose 1-phosphate (R02147, EC 2.4.2.1). Catalysed by purine-nucleoside/S-methyl-5'-thioadenosine phosphorylase / adenosine deaminase: HDN1F_03410; purine/pyrimidine-nucleoside phosphorylase: HDN1F_16130.
(3) Guanine <=> Xanthine. Reaction R01676. No gene is listed for this step.
(4) Xanthine <=> Urate. Reaction R02103 or R02107. No gene is listed for this step.

## CDP-Abe biosynthesis, Glc-1P => CDP-Abe (module M01030, partly present)
(1) D-Glucose 1-phosphate <=> CDP-glucose. CTP + D-Glucose 1-phosphate <=> Diphosphate + CDP-glucose (R00956, EC 2.7.7.33). Catalysed by glucose-1-phosphate cytidylyltransferase: rfbF (HDN1F_26620).
(2) CDP-glucose <=> CDP-4-dehydro-6-deoxy-D-glucose. CDP-glucose <=> CDP-4-dehydro-6-deoxy-D-glucose + H2O (R02426, EC 4.2.1.45). Catalysed by CDP-glucose 4,6-dehydratase: ddhB (HDN1F_26610).
(3) CDP-4-dehydro-6-deoxy-D-glucose <=> CDP-4-dehydro-3,6-dideoxy-D-glucose. Reaction R03391 or R03392. No gene is listed for this step.
(4) CDP-4-dehydro-3,6-dideoxy-D-glucose <=> CDP-abequose. Reaction R08711. No gene is listed for this step.

## UDP-GalNAcA biosynthesis, UDP-GlcNAc => UDP-GalNAcA (module M01036, partly present)
(1) UDP-N-acetyl-alpha-D-glucosamine <=> UDP-N-acetyl-2-amino-2-deoxy-D-glucuronate. UDP-N-acetyl-alpha-D-glucosamine + 2 NAD+ + H2O <=> UDP-N-acetyl-2-amino-2-deoxy-D-glucuronate + 2 NADH + 2 H+ (R00421, EC 1.1.1.136). Catalysed by UDP-N-acetyl-D-glucosamine/UDP-N-acetyl-D-galactosamine dehydrogenase: wbpO (HDN1F_05420).
(2) UDP-N-acetyl-2-amino-2-deoxy-D-glucuronate <=> UDP-N-acetyl-D-galactosaminuronic acid. Reaction R08706. No gene is listed for this step.
(3) From the substrate of step 1: UDP-N-acetyl-alpha-D-glucosamine <=> UDP-N-acetyl-D-galactosamine. Reaction R00418. No gene is listed for this step.
(4) UDP-N-acetyl-D-galactosamine <=> UDP-N-acetyl-D-galactosaminuronic acid. UDP-N-acetyl-D-galactosamine + 2 NAD+ + H2O <=> UDP-N-acetyl-D-galactosaminuronic acid + 2 NADH + 2 H+ (R06894, EC 1.1.1.-). Catalysed by UDP-N-acetyl-D-glucosamine/UDP-N-acetyl-D-galactosamine dehydrogenase: wbpO.

## Dimethylsulfoniopropionate (DMSP) degradation, demethylation pathway, DMSP => methanethiol (module M00990, partly present)
(1) S,S-Dimethyl-beta-propiothetin <=> 3-(Methylthio)propanoate. Reaction R10333. No gene is listed for this step.
(2) 3-(Methylthio)propanoate <=> 3-(Methylthio)propanoyl-CoA. ATP + 3-(Methylthio)propanoate + CoA <=> AMP + Diphosphate + 3-(Methylthio)propanoyl-CoA (R10820, EC 6.2.1.44). Catalysed by 3-(methylthio)propionyl---CoA ligase: HDN1F_11830.
(3) 3-(Methylthio)propanoyl-CoA <=> 3-(Methylthio)acryloyl-CoA. 3-(Methylthio)propanoyl-CoA + Acceptor <=> 3-(Methylthio)acryloyl-CoA + Reduced acceptor (R11130, EC 1.3.99.41). Catalysed by 3-(methylsulfanyl)propanoyl-CoA dehydrogenase: HDN1F_14270, HDN1F_29160.
(4) 3-(Methylthio)acryloyl-CoA <=> Methanethiol + Acetaldehyde. Reaction R10936. No gene is listed for this step.

## UDP-MurNAc biosynthesis, anhMurNAc => UDP-MurNAc (module M00996, partly present)
(1) 1,6-Anhydro-N-acetyl-beta-muramate <=> N-Acetylmuramic acid 6-phosphate. Reaction R12755. No gene is listed for this step.
(2) N-Acetylmuramic acid 6-phosphate <=> N-Acetylmuramate. Reaction R11785. No gene is listed for this step.
(3) N-Acetylmuramate <=> N-Acetylmuramic acid alpha-1-phosphate. N-Acetylmuramate + ATP <=> N-Acetylmuramic acid alpha-1-phosphate + ADP (R11024, EC 2.7.1.221). Catalysed by N-acetylmuramate 1-kinase: HDN1F_20840.
(4) N-Acetylmuramic acid alpha-1-phosphate <=> UDP-N-acetylmuramate. N-Acetylmuramic acid alpha-1-phosphate + UTP <=> UDP-N-acetylmuramate + Diphosphate (R11025, EC 2.7.7.99). Catalysed by N-acetyl-alpha-D-muramate 1-phosphate uridylyltransferase: HDN1F_20850.

## Further reactions
(25R)-3alpha,7alpha,12alpha-Trihydroxy-5beta-cholestan-26-oyl-CoA <=> (25S)-3alpha,7alpha,12alpha-Trihydroxy-5beta-cholestan-26-oyl-CoA (R08734, EC 5.1.99.4). Catalysed by alpha-methylacyl-CoA racemase: HDN1F_10110.
(25R)-3alpha,7alpha-Dihydroxy-5beta-cholestanoyl-CoA <=> (25S)-3alpha,7alpha-Dihydroxy-5beta-cholestanoyl-CoA (R08739, EC 5.1.99.4). Catalysed by alpha-methylacyl-CoA racemase: HDN1F_10110.
Obtusifoliol <=> 4alpha-Methyl-5alpha-ergosta-8,14,24(28)-trien-3beta-ol. Obtusifoliol + 3 [Reduced NADPH---hemoprotein reductase] + 3 Oxygen <=> 4alpha-Methyl-5alpha-ergosta-8,14,24(28)-trien-3beta-ol + Formate + 3 [Oxidized NADPH---hemoprotein reductase] + 4 H2O (R05731, EC 1.14.14.154). Catalysed by sterol 14alpha-demethylase: cyp51 (HDN1F_11100).
3-Hydroxypropionyl-CoA <=> Propenoyl-CoA. 3-Hydroxypropionyl-CoA <=> Propenoyl-CoA + H2O (R03045, EC 4.2.1.17). Catalysed by 3-hydroxyacyl-CoA dehydrogenase / enoyl-CoA hydratase / 3-hydroxybutyryl-CoA epimerase: HDN1F_30400; 3-hydroxyacyl-CoA dehydrogenase / enoyl-CoA hydratase / 3-hydroxybutyryl-CoA epimerase / enoyl-CoA isomerase: fadB.
(R)-Methylmalonyl-CoA <=> Succinyl-CoA (R00833, EC 5.4.99.2). Catalysed by methylmalonyl-CoA mutase: sbmB (HDN1F_34650).
L-erythro-3-Methylmalyl-CoA <=> 2-Methylfumaryl-CoA. L-erythro-3-Methylmalyl-CoA <=> 2-Methylfumaryl-CoA + H2O (R05076, EC 4.2.1.148). Catalysed by 2-methylfumaryl-CoA hydratase: maoC (HDN1F_16000).
Lanosterol <=> 4,4-Dimethyl-5alpha-cholesta-8,14,24-trien-3beta-ol. Lanosterol + 3 [Reduced NADPH---hemoprotein reductase] + 3 Oxygen <=> 4,4-Dimethyl-5alpha-cholesta-8,14,24-trien-3beta-ol + Formate + 3 [Oxidized NADPH---hemoprotein reductase] + 4 H2O (R05640, EC 1.14.14.154). Catalysed by sterol 14alpha-demethylase: cyp51.
2-Hydroxy-2,4-pentadienoate <=> 4-Hydroxy-2-oxopentanoate. 2-Hydroxy-2,4-pentadienoate + H2O <=> 4-Hydroxy-2-oxopentanoate (R02601, EC 4.2.1.80). Catalysed by 2-oxopent-4-enoate/cis-2-oxohex-4-enoate hydratase: tesE (HDN1F_27090).
4-Hydroxy-2-oxopentanoate <=> Pyruvate + Acetaldehyde. Acetaldehyde + Pyruvate <=> 4-Hydroxy-2-oxopentanoate (R00750, EC 4.1.3.39). Catalysed by 4-hydroxy-2-oxovalerate/4-hydroxy-2-oxohexanoate aldolase: tesG (HDN1F_27070).
Acetaldehyde <=> Acetyl-CoA. Acetaldehyde + CoA + NAD+ <=> Acetyl-CoA + NADH + H+ (R00228, EC 1.2.1.10). Catalysed by acetaldehyde/propanal dehydrogenase: aphF (HDN1F_27080).
2-Hydroxy-cis-hex-2,4-dienoate <=> 4-Hydroxy-2-oxohexanoic acid. 2-Hydroxy-cis-hex-2,4-dienoate + H2O <=> 4-Hydroxy-2-oxohexanoic acid (R05864, EC 4.2.1.132). Catalysed by 2-oxopent-4-enoate/cis-2-oxohex-4-enoate hydratase: tesE.
4-Hydroxy-2-oxohexanoic acid <=> Pyruvate + Propanal. Propanal + Pyruvate <=> 4-Hydroxy-2-oxohexanoic acid (R05298, EC 4.1.3.43). Catalysed by 4-hydroxy-2-oxovalerate/4-hydroxy-2-oxohexanoate aldolase: tesG.
Propanal <=> Propanoyl-CoA. Propanal + NAD+ + CoA <=> Propanoyl-CoA + NADH + H+ (R09097, EC 1.2.1.87). Catalysed by acetaldehyde/propanal dehydrogenase: aphF.
3-Oxo-OPC8-CoA <=> OPC6-CoA. OPC6-CoA + Acetyl-CoA <=> CoA + 3-Oxo-OPC8-CoA (R07891, EC 2.3.1.16). Catalysed by acetyl-CoA acyltransferase: HDN1F_02510, HDN1F_27460, HDN1F_00460, fadA.
3-Oxo-OPC6-CoA <=> OPC4-CoA. OPC4-CoA + Acetyl-CoA <=> CoA + 3-Oxo-OPC6-CoA (R07895, EC 2.3.1.16). Catalysed by acetyl-CoA acyltransferase: HDN1F_02510, HDN1F_27460, HDN1F_00460, fadA.
3-Oxo-OPC4-CoA <=> (+)-7-Isojasmonic acid CoA. (+)-7-Isojasmonic acid CoA + Acetyl-CoA <=> CoA + 3-Oxo-OPC4-CoA (R07899, EC 2.3.1.16). Catalysed by acetyl-CoA acyltransferase: HDN1F_02510, HDN1F_27460, HDN1F_00460, fadA.
Pyruvate <=> Phosphoenolpyruvate. ATP + Pyruvate + H2O <=> AMP + Phosphoenolpyruvate + Orthophosphate (R00199, EC 2.7.9.2). Catalysed by pyruvate, water dikinase: ppsA (HDN1F_16850).
(R)-3-Hydroxybutanoyl-CoA <=> Crotonoyl-CoA. (R)-3-Hydroxybutanoyl-CoA <=> Crotonoyl-CoA + H2O (R03027, EC 4.2.1.55). Catalysed by 3-hydroxybutyryl-CoA dehydratase: HDN1F_33700.
(2R)-Ethylmalonyl-CoA <=> (2S)-Methylsuccinyl-CoA (R09292, EC 5.4.99.63). Catalysed by ethylmalonyl-CoA mutase: smbA (HDN1F_15990).
(2S)-Methylsuccinyl-CoA <=> 2-Methylfumaryl-CoA. (2S)-Methylsuccinyl-CoA + Electron-transferring flavoprotein <=> 2-Methylfumaryl-CoA + Reduced electron-transferring flavoprotein (R09293, EC 1.3.8.12). Catalysed by (2S)-methylsuccinyl-CoA dehydrogenase: HDN1F_16010.
2-Oxoglutarate <=> L-Glutamate. L-Glutamate + NADP+ + H2O <=> 2-Oxoglutarate + Ammonia + NADPH + H+ (R00248, EC 1.4.1.13, 1.4.1.4). Catalysed by glutamate dehydrogenase (NADP+): gdhA (HDN1F_09290); glutamate synthase (NADPH) large chain: glsI (HDN1F_30710); glutamate synthase (NADPH) small chain: gltD (HDN1F_30700).
D-Erythrose 4-phosphate + Glycerone phosphate <=> Sedoheptulose 1,7-bisphosphate. Sedoheptulose 1,7-bisphosphate <=> Glycerone phosphate + D-Erythrose 4-phosphate (R01829, EC 4.1.2.13). Catalysed by fructose-bisphosphate aldolase, class II: fba.
5'-Methylthioadenosine <=> S-Methyl-5-thio-D-ribose 1-phosphate. 5'-Methylthioadenosine + Orthophosphate <=> Adenine + S-Methyl-5-thio-D-ribose 1-phosphate (R01402, EC 2.4.2.28). Catalysed by purine-nucleoside/S-methyl-5'-thioadenosine phosphorylase / adenosine deaminase: HDN1F_03410.
4-Methylthio-2-oxobutanoic acid <=> L-Methionine. 4-Methylthio-2-oxobutanoic acid + L-Glutamate <=> L-Methionine + 2-Oxoglutarate (R07396, EC 2.6.1.57). Catalysed by aromatic-amino-acid transaminase: tyrB.
(S)-3-Hydroxy-3-methylglutaryl-CoA <=> (R)-Mevalonate. (R)-Mevalonate + CoA + 2 NADP+ <=> (S)-3-Hydroxy-3-methylglutaryl-CoA + 2 NADPH + 2 H+ (R02082, EC 1.1.1.34). Catalysed by hydroxymethylglutaryl-CoA reductase (NADPH): HDN1F_02380.
5-Oxopentanoate <=> Glutarate. 5-Oxopentanoate + NAD+ + H2O <=> Glutarate + NADH + H+ (R02401, EC 1.2.1.20). Catalysed by succinate-semialdehyde dehydrogenase / glutarate-semialdehyde dehydrogenase: gabD.
Glutaryl-CoA <=> Crotonoyl-CoA. Glutaryl-CoA + Electron-transferring flavoprotein <=> Crotonoyl-CoA + Reduced electron-transferring flavoprotein + CO2 (R02488, EC 1.3.8.6). Catalysed by glutaryl-CoA dehydrogenase: gcdH (HDN1F_31870).
L-2-Aminoadipate 6-semialdehyde <=> L-2-Aminoadipate (R13037). Catalysed by L-aminoadipate-semialdehyde dehydrogenase: HDN1F_32000.
Hydroxypyruvate <=> D-Glycerate. D-Glycerate + NAD+ <=> Hydroxypyruvate + NADH + H+ (R01388, EC 1.1.1.29). Catalysed by glycerate dehydrogenase: HDN1F_14010.
alpha-D-Glucose 6-phosphate <=> beta-D-Glucose 6-phosphate (R02739, EC 5.3.1.9). Catalysed by glucose-6-phosphate isomerase: pgi.
2-Phosphoglycolate <=> Glycolate. 2-Phosphoglycolate + H2O <=> Glycolate + Orthophosphate (R01334, EC 3.1.3.18). Catalysed by phosphoglycolate phosphatase: HDN1F_08750, HDN1F_13130, gph (HDN1F_20960), HDN1F_33220.
alpha-D-Sedoheptulopyranose 7-phosphate <=> 2-epi-5-epi-Valiolone. alpha-D-Sedoheptulopyranose 7-phosphate <=> 2-epi-5-epi-Valiolone + Orthophosphate (R10937, EC 4.2.3.152). Catalysed by 2-epi-5-epi-valiolone synthase: acbC (HDN1F_13870).
Uridine <=> alpha-D-Ribose 1-phosphate. Uridine + Orthophosphate <=> Uracil + alpha-D-Ribose 1-phosphate (R01876, EC 2.4.2.2). Catalysed by purine/pyrimidine-nucleoside phosphorylase: HDN1F_16130.
Demethylmenaquinol <=> Menaquinol. Demethylmenaquinol + S-Adenosyl-L-methionine <=> Menaquinol + S-Adenosyl-L-homocysteine (R09736, EC 2.1.1.163). Catalysed by demethylmenaquinone methyltransferase / 2-methoxy-6-polyprenyl-1,4-benzoquinol methylase: ubiE (HDN1F_23520).
2-Polyprenyl-6-hydroxyphenol <=> 2-Polyprenyl-6-methoxyphenol. 2-Polyprenyl-6-hydroxyphenol + S-Adenosyl-L-methionine <=> 2-Polyprenyl-6-methoxyphenol + S-Adenosyl-L-homocysteine (R08769, EC 2.1.1.222). Catalysed by 2-polyprenyl-6-hydroxyphenyl methylase / 3-demethylubiquinone-9 3-methyltransferase: ubiG (HDN1F_13880).
2-Methoxy-6-all-trans-polyprenyl-1,4-benzoquinol <=> 5-Methoxy-2-methyl-3-(all-trans-polyprenyl)benzene-1,4-diol. S-Adenosyl-L-methionine + 2-Methoxy-6-all-trans-polyprenyl-1,4-benzoquinol <=> S-Adenosyl-L-homocysteine + 5-Methoxy-2-methyl-3-(all-trans-polyprenyl)benzene-1,4-diol (R09737, EC 2.1.1.201). Catalysed by demethylmenaquinone methyltransferase / 2-methoxy-6-polyprenyl-1,4-benzoquinol methylase: ubiE.
3-Demethylubiquinol <=> Ubiquinol. S-Adenosyl-L-methionine + 3-Demethylubiquinol <=> S-Adenosyl-L-homocysteine + Ubiquinol (R12657, EC 2.1.1.64). Catalysed by 2-polyprenyl-6-hydroxyphenyl methylase / 3-demethylubiquinone-9 3-methyltransferase: ubiG.
N-Succinyl-2-L-amino-6-oxoheptanedioate <=> N-Succinyl-LL-2,6-diaminoheptanedioate. N-Succinyl-LL-2,6-diaminoheptanedioate + 2-Oxoglutarate <=> N-Succinyl-2-L-amino-6-oxoheptanedioate + L-Glutamate (R04475, EC 2.6.1.17). Catalysed by acetylornithine/N-succinyldiaminopimelate aminotransferase: rocD, argD.
trans-Cinnamate <=> cis-3-(3-Carboxyethenyl)-3,5-cyclohexadiene-1,2-diol. trans-Cinnamate + Oxygen + NADH + H+ <=> cis-3-(3-Carboxyethenyl)-3,5-cyclohexadiene-1,2-diol + NAD+ (R06783, EC 1.14.12.19). Catalysed by 3-phenylpropionate/trans-cinnamate dioxygenase ferredoxin reductase component: HDN1F_17570, HDN1F_19700.
Phenylacetyl-CoA <=> 2-(1,2-Epoxy-1,2-dihydrophenyl)acetyl-CoA. Phenylacetyl-CoA + Oxygen + NADPH + H+ <=> 2-(1,2-Epoxy-1,2-dihydrophenyl)acetyl-CoA + H2O + NADP+ (R09838, EC 1.14.13.149). Catalysed by ring-1,2-phenylacetyl-CoA epoxidase subunit PaaE: HDN1F_09220.
5-Carboxy-2-pentenoyl-CoA <=> (3S)-3-Hydroxyadipyl-CoA. 5-Carboxy-2-pentenoyl-CoA + H2O <=> (3S)-3-Hydroxyadipyl-CoA (R06942, EC 4.2.1.17). Catalysed by 3-hydroxyacyl-CoA dehydrogenase / enoyl-CoA hydratase / 3-hydroxybutyryl-CoA epimerase: HDN1F_30400; 3-hydroxyacyl-CoA dehydrogenase / enoyl-CoA hydratase / 3-hydroxybutyryl-CoA epimerase / enoyl-CoA isomerase: fadB.
(3S)-3-Hydroxyadipyl-CoA <=> 3-Oxoadipyl-CoA. (3S)-3-Hydroxyadipyl-CoA + NAD+ <=> 3-Oxoadipyl-CoA + NADH + H+ (R06941, EC 1.1.1.35). Catalysed by 3-hydroxyacyl-CoA dehydrogenase / enoyl-CoA hydratase / 3-hydroxybutyryl-CoA epimerase: HDN1F_30400; 3-hydroxyacyl-CoA dehydrogenase / enoyl-CoA hydratase / 3-hydroxybutyryl-CoA epimerase / enoyl-CoA isomerase: fadB.
3-Oxoadipyl-CoA <=> Succinyl-CoA. Succinyl-CoA + Acetyl-CoA <=> CoA + 3-Oxoadipyl-CoA (R00829, EC 2.3.1.16). Catalysed by acetyl-CoA acyltransferase: HDN1F_02510, HDN1F_27460, HDN1F_00460, fadA.
Coproporphyrin III <=> Fe-coproporphyrin III. Fe-coproporphyrin III + 2 H+ <=> Coproporphyrin III + Fe2+ (R11329, EC 4.99.1.9). Catalysed by protoporphyrin/coproporphyrin ferrochelatase: hemH.
Pyruvate <=> L-Alanine. L-Alanine + 2-Oxoglutarate <=> Pyruvate + L-Glutamate (R00258, EC 2.6.1.2). Catalysed by alanine-synthesizing transaminase: HDN1F_13530.
Anthraniloyl-CoA <=> 2-Methylquinolin-4-ol. Anthraniloyl-CoA + 2 Malonyl-CoA <=> 2-Methylquinolin-4-ol + 3 CO2 + 3 CoA (R12049, EC 2.3.1.-). Catalysed by acyl carrier protein: HDN1F_24850, acp1 (HDN1F_24860), acp2 (HDN1F_33310).
Indoleglycerol phosphate <=> Indole. Indoleglycerol phosphate <=> Indole + D-Glyceraldehyde 3-phosphate (R02340, EC 4.2.1.20). Catalysed by tryptophan synthase alpha chain: trpA; tryptophan synthase beta chain: trpB1, trpB2.
L-2-Amino-6-oxoheptanedioate <=> meso-2,6-Diaminoheptanedioate. meso-2,6-Diaminoheptanedioate + NADP+ + H2O <=> L-2-Amino-6-oxoheptanedioate + Ammonia + NADPH + H+ (R02755, EC 1.4.1.16). Catalysed by diaminopimelate dehydrogenase: ddh (HDN1F_28820).
Acetate <=> Acetyl-CoA. ATP + Acetate + CoA <=> AMP + Diphosphate + Acetyl-CoA (R00235, EC 6.2.1.1). Catalysed by acetyl-CoA synthetase: acsA (HDN1F_19980).
5,10-Methylenetetrahydrofolate <=> 5-Methyltetrahydrofolate. 5-Methyltetrahydrofolate + NAD+ <=> 5,10-Methylenetetrahydrofolate + NADH + H+ (R07168, EC 1.5.1.54). Catalysed by methylenetetrahydrofolate reductase (NADH): metF (HDN1F_36500).
Thiamin monophosphate <=> Thiamine. Thiamin monophosphate + H2O <=> Thiamine + Orthophosphate (R02135, EC 3.1.3.100). Catalysed by ribosome biogenesis GTPase / thiamine phosphate phosphatase: HDN1F_18920.
UDP-N-acetyl-alpha-D-glucosamine <=> UDP-2-acetamido-4-dehydro-2,6-dideoxyglucose. UDP-N-acetyl-alpha-D-glucosamine <=> UDP-2-acetamido-4-dehydro-2,6-dideoxyglucose + H2O (R10266, EC 4.2.1.135). Catalysed by UDP-N-acetylglucosamine 4,6-dehydratase: wbiI (HDN1F_10500).
2-trans,6-trans-Farnesal <=> Farnesoic acid. 2-trans,6-trans-Farnesal + NAD+ + H2O <=> Farnesoic acid + NADH + H+ (R08146, EC 1.2.1.3). Catalysed by aldehyde dehydrogenase (NAD+): HDN1F_26850.
L-Histidine <=> Urocanate. L-Histidine <=> Urocanate + Ammonia (R01168, EC 4.3.1.3). Catalysed by histidine ammonia-lyase: hutH (HDN1F_24810).
L-Threonine <=> 2-Oxobutanoate. L-Threonine <=> 2-Oxobutanoate + Ammonia (R00996, EC 4.3.1.19). Catalysed by threonine dehydratase: ilvA (HDN1F_01190).
S-Ribosyl-L-homocysteine <=> L-Homocysteine. S-Ribosyl-L-homocysteine <=> (S)-4,5-Dihydroxypentane-2,3-dione + L-Homocysteine (R01291, EC 4.4.1.21). Catalysed by S-ribosylhomocysteine lyase: luxS (HDN1F_13860).
L-Serine <=> O-Acetyl-L-serine. L-Serine + Acetyl-CoA <=> O-Acetyl-L-serine + CoA (R00586, EC 2.3.1.30). Catalysed by serine O-acetyltransferase: cysE (HDN1F_21700).
Ammonia <=> L-Glutamine. ATP + L-Glutamate + Ammonia <=> ADP + Orthophosphate + L-Glutamine (R00253, EC 6.3.1.2). Catalysed by glutamine synthetase: glnA1 (HDN1F_07370), glnA2 (HDN1F_30770).
(2R)-3-Sulfolactate <=> 3-Sulfopyruvate. (2R)-3-Sulfolactate + NAD+ <=> 3-Sulfopyruvate + NADH + H+ (R07136, EC 1.1.1.37). Catalysed by malate dehydrogenase: HDN1F_34290.
Sedoheptulose 7-phosphate <=> D-glycero-beta-D-manno-Heptose 7-phosphate (R05645, EC 5.3.1.28). Catalysed by D-sedoheptulose 7-phosphate isomerase: gmhA (HDN1F_06590).
3-Oxopropanoate <=> Acetyl-CoA. 3-Oxopropanoate + CoA + NAD+ <=> Acetyl-CoA + CO2 + NADH + H+ (R00705, EC 1.2.1.18, 1.2.1.27). Catalysed by malonate-semialdehyde dehydrogenase (acetylating) / methylmalonate-semialdehyde dehydrogenase: mmsA (HDN1F_22560).
3-Oxopropanoate <=> Acetyl-CoA. 3-Oxopropanoate + CoA + NADP+ <=> Acetyl-CoA + CO2 + NADPH + H+ (R00706, EC 1.2.1.18). Catalysed by malonate-semialdehyde dehydrogenase (acetylating) / methylmalonate-semialdehyde dehydrogenase: mmsA.
N-Acylsphingosine <=> Sphingosine. N-Acylsphingosine + H2O <=> Fatty acid + Sphingosine (R01494, EC 3.5.1.23). Catalysed by neutral ceramidase: HDN1F_05750.
1-Dephospho-KDO2-lipid A <=> 1-PEtN-KDO2-lipid A. Phosphatidylethanolamine + 1-Dephospho-KDO2-lipid A <=> Diacylglycerol + 1-PEtN-KDO2-lipid A (R12202, EC 2.7.8.43). Catalysed by lipid A ethanolaminephosphotransferase: HDN1F_25580.
L-Serine <=> Pyruvate. L-Serine <=> Pyruvate + Ammonia (R00220, EC 4.3.1.19). Catalysed by threonine dehydratase: ilvA.
3-Aminopropanal <=> beta-Alanine. 3-Aminopropanal + NAD+ + H2O <=> beta-Alanine + NADH + H+ (R00904, EC 1.2.1.3). Catalysed by aldehyde dehydrogenase (NAD+): HDN1F_26850.
8-Amino-7-(carboxyamino)nonanoate <=> Dethiobiotin. 8-Amino-7-(carboxyamino)nonanoate + ATP <=> Dethiobiotin + ADP + Orthophosphate (R12934, EC 6.3.3.3). Catalysed by dethiobiotin synthetase: bioD.
Decaprenol phosphate + UDP-N-acetyl-D-glucosamine <=> GlcNAc-pyrophosphoryldecaprenol. UDP-N-acetyl-D-glucosamine + Decaprenol phosphate <=> UMP + GlcNAc-pyrophosphoryldecaprenol (R12075, EC 2.7.8.35). Catalysed by UDP-GlcNAc:undecaprenyl-phosphate/decaprenyl-phosphate GlcNAc-1-phosphate transferase: rfe (HDN1F_10480).
1D-myo-Inositol 3-phosphate <=> myo-Inositol. 1D-myo-Inositol 3-phosphate + H2O <=> myo-Inositol + Orthophosphate (R01187, EC 3.1.3.25). Catalysed by myo-inositol-1(or 4)-monophosphatase: HDN1F_21680.
N4-Acetylaminobutanal <=> 4-Acetamidobutanoate. N4-Acetylaminobutanal + NAD+ + H2O <=> 4-Acetamidobutanoate + NADH + H+ (R05050, EC 1.2.1.3). Catalysed by aldehyde dehydrogenase (NAD+): HDN1F_26850.
(S)-Malate <=> Pyruvate + CO2. (S)-Malate + NADP+ <=> Pyruvate + CO2 + NADPH + H+ (R00216, EC 1.1.1.40). Catalysed by malate dehydrogenase (oxaloacetate-decarboxylating)(NADP+): HDN1F_20620.
UDP-alpha-D-galactose <=> UDP-glucose. UDP-glucose <=> UDP-alpha-D-galactose (R00291, EC 5.1.3.2). Catalysed by UDP-glucose 4-epimerase: galE (HDN1F_06880).
sn-Glycerol 3-phosphate <=> 1-Acyl-sn-glycerol 3-phosphate. sn-Glycerol 3-phosphate + Acyl-CoA <=> 1-Acyl-sn-glycerol 3-phosphate + CoA (R00851, EC 2.3.1.15). Catalysed by glycerol-3-phosphate O-acyltransferase: plsB (HDN1F_28520).
1-Acyl-sn-glycerol 3-phosphate <=> Phosphatidate. Phosphatidate + CoA <=> 1-Acyl-sn-glycerol 3-phosphate + Acyl-CoA (R02241, EC 2.3.1.51). Catalysed by 1-acyl-sn-glycerol-3-phosphate acyltransferase: HDN1F_00050; TAG lipase / steryl ester hydrolase / phospholipase A2 / LPA acyltransferase: HDN1F_03120.
1,2-Diacyl-sn-glycerol <=> Triacylglycerol. Triacylglycerol + CoA <=> 1,2-Diacyl-sn-glycerol + Acyl-CoA (R02251, EC 2.3.1.20). Catalysed by wax synthase / diacylglycerol O-acyltransferase: HDN1F_02520, HDN1F_11820, HDN1F_14550, HDN1F_27660, HDN1F_29500.
2,5-Dioxopentanoate <=> 2-Oxoglutarate. 2,5-Dioxopentanoate + NADP+ + H2O <=> 2-Oxoglutarate + NADPH + H+ (R00264, EC 1.2.1.3). Catalysed by aldehyde dehydrogenase (NAD+): HDN1F_26850.
(S)-1-Pyrroline-5-carboxylate <=> L-Proline. L-Proline + NAD+ <=> (S)-1-Pyrroline-5-carboxylate + NADH + H+ (R01248, EC 1.5.1.2). Catalysed by pyrroline-5-carboxylate reductase: proC.
Sedoheptulose 7-phosphate <=> D-glycero-alpha-D-manno-Heptose 7-phosphate (R09769, EC 5.3.1.28). Catalysed by D-sedoheptulose 7-phosphate isomerase: gmhA.
Siroheme <=> 12,18-Didecarboxysiroheme. Siroheme <=> 12,18-Didecarboxysiroheme + 2 CO2 (R12000, EC 4.1.1.111). Catalysed by siroheme decarboxylase: nirH (HDN1F_37020).
L-Arogenate <=> L-Phenylalanine. L-Arogenate <=> L-Phenylalanine + H2O + CO2 (R00691, EC 4.2.1.51). Catalysed by chorismate mutase / prephenate dehydratase: pheA.
L-Ornithine <=> Putrescine. L-Ornithine <=> Putrescine + CO2 (R00670, EC 4.1.1.17). Catalysed by ornithine decarboxylase: odc (HDN1F_12210).
Nitrite <=> Ammonia. Ammonia + 3 NADP+ + 2 H2O <=> Nitrite + 3 NADPH + 3 H+ (R00789, EC 1.7.1.4). Catalysed by nitrite reductase [NAD(P)H] large subunit: nirB2.
D-Glucose 1-phosphate <=> D-Glucose 6-phosphate (R08639, EC 5.4.2.2). Catalysed by phosphomannomutase / phosphoglucomutase: manB.
Thiosulfate <=> Tetrathionate. 2 Thiosulfate + 2 Ferricytochrome c <=> Tetrathionate + 2 Ferrocytochrome c (R00029, EC 1.8.2.2). Catalysed by thiosulfate dehydrogenase: HDN1F_24960.
UDP-N-acetyl-alpha-D-glucosamine <=> UDP-N-acetyl-D-mannosamine (R00420, EC 5.1.3.14). Catalysed by UDP-N-acetylglucosamine 2-epimerase (non-hydrolysing): wecB (HDN1F_06920).
Hexadecanoic acid <=> Palmitoyl-CoA. ATP + Hexadecanoic acid + CoA <=> AMP + Palmitoyl-CoA + Diphosphate (R01280, EC 6.2.1.3). Catalysed by long-chain-fatty-acid---CoA ligase: HDN1F_15920, fadD2 (HDN1F_33720).
Ubiquinone + NADH + H+ => Ubiquinol + NAD+. Ubiquinone + NADH + H+ + 4 H+ <=> Ubiquinol + NAD+ + 4 H+ (R11945, EC 7.1.1.2). Catalysed by NADH-quinone oxidoreductase subunit A: nuoA1 (HDN1F_18650), nuoA2 (HDN1F_26120); NADH-quinone oxidoreductase subunit B: nuoB1 (HDN1F_18660), nuoB2 (HDN1F_26130); NADH-quinone oxidoreductase subunit E: nuoE1 (HDN1F_18680), nuoE2 (HDN1F_26150); NADH-quinone oxidoreductase subunit F: nuoF1 (HDN1F_18690), nuoF2 (HDN1F_26160); NADH-quinone oxidoreductase subunit G: nuoG1 (HDN1F_18700), nuoG2 (HDN1F_26170); NADH-quinone oxidoreductase subunit H: nuoH1 (HDN1F_18710), nuoH2 (HDN1F_26180); NADH-quinone oxidoreductase subunit I: nuoI1 (HDN1F_18720), nuoI2 (HDN1F_26190); NADH-quinone oxidoreductase subunit J: nuoJ1 (HDN1F_18730), nuoJ2 (HDN1F_26200); NADH-quinone oxidoreductase subunit K: nuoK1 (HDN1F_18740); NADH-quinone oxidoreductase subunit L: nuoL1 (HDN1F_18750), nuoL2 (HDN1F_26220); NADH-quinone oxidoreductase subunit M: nuoM1 (HDN1F_18760), nuoM2 (HDN1F_26230); NADH-quinone oxidoreductase subunit N: nuoN1 (HDN1F_18770), nuoN2 (HDN1F_26240); NADH-quinone oxidoreductase subunit C/D: nuoCD1 (HDN1F_18670), nuoCD2 (HDN1F_26140).
D-Ribose 5-phosphate <=> 5-Phospho-alpha-D-ribose 1-diphosphate. ATP + D-Ribose 5-phosphate <=> AMP + 5-Phospho-alpha-D-ribose 1-diphosphate (R01049, EC 2.7.6.1). Catalysed by ribose-phosphate pyrophosphokinase: HDN1F_14180, prsA (HDN1F_18520).
2-Oxoadipate <=> Glutaryl-CoA. 2-Oxoadipate + CoA + NAD+ <=> Glutaryl-CoA + CO2 + NADH + H+ (R01933, EC 1.2.1.-). Catalysed by dihydrolipoyl dehydrogenase: lpdG; 2-oxoglutarate dehydrogenase E2 component (dihydrolipoamide succinyltransferase): sucB.
Malonyl-[acyl-carrier protein] + Hexadecanoyl-[acp] <=> 3-Oxostearoyl-[acp]. Hexadecanoyl-[acp] + Malonyl-[acyl-carrier protein] <=> 3-Oxostearoyl-[acp] + Acyl-carrier protein + CO2 (R07762, EC 2.3.1.179, 2.3.1.41). Catalysed by 3-oxoacyl-[acyl-carrier-protein] synthase I: fabB1, fabB2; 3-oxoacyl-[acyl-carrier-protein] synthase II: fabF2, fabF.
3-Oxostearoyl-[acp] <=> (3R)-3-Hydroxyoctadecanoyl-[acyl-carrier protein]. 3-Oxostearoyl-[acp] + NADPH + H+ <=> (3R)-3-Hydroxyoctadecanoyl-[acyl-carrier protein] + NADP+ (R07763, EC 1.1.1.100). Catalysed by 3-oxoacyl-[acyl-carrier protein] reductase: HDN1F_02590, fabG1, HDN1F_28110, fabG2, HDN1F_33300.
(3R)-3-Hydroxyoctadecanoyl-[acyl-carrier protein] <=> (2E)-Octadecenoyl-[acp]. (3R)-3-Hydroxyoctadecanoyl-[acyl-carrier protein] <=> (2E)-Octadecenoyl-[acp] + H2O (R07764, EC 2.3.1.-, 4.2.1.-). Catalysed by 3-hydroxyacyl-[acyl-carrier-protein] dehydratase: fabZ.
Retinol <=> Retinal. Retinol + NAD+ <=> Retinal + NADH + H+ (R02124, EC 1.1.1.1). Catalysed by alcohol dehydrogenase: HDN1F_20690; S-(hydroxymethyl)glutathione dehydrogenase / alcohol dehydrogenase: adhC (HDN1F_08500).
CoA <=> Acyl-carrier protein. CoA + Apo-[acyl-carrier protein] <=> Adenosine 3',5'-bisphosphate + Acyl-carrier protein (R01625, EC 2.7.8.7). Catalysed by holo-[acyl-carrier protein] synthase: acpS (HDN1F_09410).
Acetoacetyl-CoA <=> Acetoacetate. Succinyl-CoA + Acetoacetate <=> Succinate + Acetoacetyl-CoA (R00410, EC 2.8.3.5). Catalysed by 3-oxoacid CoA-transferase subunit A: HDN1F_34220; 3-oxoacid CoA-transferase subunit B: HDN1F_34210.
(S)-3-Hydroxybutanoyl-CoA <=> (R)-3-Hydroxybutanoyl-CoA (R03276, EC 5.1.2.3). Catalysed by 3-hydroxyacyl-CoA dehydrogenase / enoyl-CoA hydratase / 3-hydroxybutyryl-CoA epimerase: HDN1F_30400; 3-hydroxyacyl-CoA dehydrogenase / enoyl-CoA hydratase / 3-hydroxybutyryl-CoA epimerase / enoyl-CoA isomerase: fadB.
(R)-3-Hydroxybutanoyl-CoA <=> Poly-beta-hydroxybutyrate. n (R)-3-Hydroxybutanoyl-CoA <=> Poly-beta-hydroxybutyrate + n CoA (R04254, EC 2.3.1.304). Catalysed by poly[(R)-3-hydroxyalkanoate] polymerase subunit PhaC: HDN1F_04640, HDN1F_05400.
Crotonoyl-CoA <=> Butanoyl-CoA. Butanoyl-CoA + NAD+ <=> Crotonoyl-CoA + NADH + H+ (R01171, EC 1.3.1.44). Catalysed by enoyl-[acyl-carrier protein] reductase / trans-2-enoyl-CoA reductase (NAD+): HDN1F_36160.
Propanoyl-CoA <=> Propanoyl phosphate. Propanoyl-CoA + Orthophosphate <=> Propanoyl phosphate + CoA (R00921, EC 2.3.1.8). Catalysed by phosphate acetyltransferase: pta.
Propanoyl-CoA <=> 2-Methylacetoacetyl-CoA. Propanoyl-CoA + Acetyl-CoA <=> CoA + 2-Methylacetoacetyl-CoA (R00927, EC 2.3.1.16). Catalysed by acetyl-CoA acyltransferase: HDN1F_02510, HDN1F_27460, HDN1F_00460, fadA.
Propanoyl-CoA <=> Enzyme N6-(S-propyldihydrolipoyl)lysine. Propanoyl-CoA + Enzyme N6-(dihydrolipoyl)lysine <=> CoA + Enzyme N6-(S-propyldihydrolipoyl)lysine (R10998, EC 2.3.1.168). Catalysed by 2-oxoisovalerate dehydrogenase E2 component (dihydrolipoyl transacylase): HDN1F_09240.
L-Glutamate <=> L-Glutamine. L-Glutamine + H2O <=> L-Glutamate + Ammonia (R00256, EC 6.3.5.5). Catalysed by carbamoyl-phosphate synthase large subunit: carB, HDN1F_27290; carbamoyl-phosphate synthase small subunit: carA.
L-Glutamate <=> D-Glutamate (R00260, EC 5.1.1.3). Catalysed by glutamate racemase: murI (HDN1F_32020).
2-Oxoglutarate <=> L-Glutamate. 2 L-Glutamate + NADP+ <=> L-Glutamine + 2-Oxoglutarate + NADPH + H+ (R00114, EC 1.4.1.13). Catalysed by glutamate synthase (NADPH) large chain: glsI; glutamate synthase (NADPH) small chain: gltD.
L-Glutamate <=> (S)-1-Pyrroline-5-carboxylate. (S)-1-Pyrroline-5-carboxylate + NAD+ + 2 H2O <=> L-Glutamate + NADH + H+ (R00707, EC 1.2.1.88). Catalysed by RHH-type transcriptional regulator, proline utilization regulon repressor / proline dehydrogenase / delta 1-pyrroline-5-carboxylate dehydrogenase: putA.
2-Oxoglutarate <=> L-Glutamate. L-Glutamate + NAD+ + H2O <=> 2-Oxoglutarate + Ammonia + NADH + H+ (R00243, EC 1.4.1.2). Catalysed by glutamate dehydrogenase: gdh (HDN1F_30670).
L-erythro-4-Hydroxyglutamate <=> L-1-Pyrroline-3-hydroxy-5-carboxylate. L-1-Pyrroline-3-hydroxy-5-carboxylate + NAD+ + 2 H2O <=> L-erythro-4-Hydroxyglutamate + NADH + H+ (R04444, EC 1.2.1.88). Catalysed by RHH-type transcriptional regulator, proline utilization regulon repressor / proline dehydrogenase / delta 1-pyrroline-5-carboxylate dehydrogenase: putA.
L-erythro-4-Hydroxyglutamate <=> L-1-Pyrroline-3-hydroxy-5-carboxylate. L-1-Pyrroline-3-hydroxy-5-carboxylate + NADP+ + 2 H2O <=> L-erythro-4-Hydroxyglutamate + NADPH + H+ (R04445, EC 1.2.1.88). Catalysed by RHH-type transcriptional regulator, proline utilization regulon repressor / proline dehydrogenase / delta 1-pyrroline-5-carboxylate dehydrogenase: putA.
L-erythro-4-Hydroxyglutamate <=> L-4-Hydroxyglutamate semialdehyde. L-erythro-4-Hydroxyglutamate + NADH + H+ <=> L-4-Hydroxyglutamate semialdehyde + NAD+ + H2O (R05051, EC 1.2.1.88). Catalysed by RHH-type transcriptional regulator, proline utilization regulon repressor / proline dehydrogenase / delta 1-pyrroline-5-carboxylate dehydrogenase: putA.
Ammonia <=> Hydroxylamine. Ammonia + NAD+ + H2O <=> Hydroxylamine + NADH + H+ (R00143, EC 1.7.99.1). Catalysed by nitrite reductase (NO-forming) / hydroxylamine reductase: nirS.
Pyruvate <=> (S)-Lactate. (S)-Lactate + 2 Ferricytochrome c <=> Pyruvate + 2 Ferrocytochrome c + 2 H+ (R00196, EC 1.1.2.3). Catalysed by L-lactate dehydrogenase (cytochrome): lctD (HDN1F_30660).
Acetate <=> Acetyl adenylate. ATP + Acetate <=> Diphosphate + Acetyl adenylate (R00316, EC 6.2.1.1). Catalysed by acetyl-CoA synthetase: acsA.
Acetyl adenylate <=> Acetyl-CoA. Acetyl adenylate + CoA <=> AMP + Acetyl-CoA (R00236, EC 6.2.1.1). Catalysed by acetyl-CoA synthetase: acsA.
